B. uniformis H1 (complicatedZ/CGP): Alanine, aspartate and glutamate metabolism
Organism: an organism or community that the file does not name
18 reactions and 30 genes.
The model file names no subsystems; reactions are grouped by the subsystem or pathway that their identifiers have in BiGG, VMH, KEGG or MetaCyc, so a group may be only a fragment of its pathway.

reaction | equation | compartment | EC | gene rule | PMID
Carbon-dioxide:ammonia ligase (ADP-forming,carbamate-phosphorylating) | H2O + 2 ATP + CO2 + NH3 => 2 ADP + Phosphate + 3 H+ + Carbamoylphosphate | cytosol | 6.3.4.16, 6.3.4.16- | FBJFAGJM_01448 | -
L-Aspartic acid:oxygen oxidoreductase (deaminating) | H2O + O2 + L-Aspartate => NH3 + H2O2 + Oxaloacetate | cytosol | 1.4.3.16, 1.4.3.2 | FBJFAGJM_03342 | -
L-Aspartate:2-oxoglutarate aminotransferase | 2-Oxoglutarate + L-Aspartate <=> L-Glutamate + Oxaloacetate | cytosol | 2.6.1.1 | FBJFAGJM_03165 or FBJFAGJM_02701 or FBJFAGJM_02701 or FBJFAGJM_01231 or FBJFAGJM_02871 | -
L-Alanine:2-oxoglutarate aminotransferase | 2-Oxoglutarate + L-Alanine <=> Pyruvate + L-Glutamate | cytosol | 2.6.1.2 | FBJFAGJM_01989 | -
L-Alanine:NAD+ oxidoreductase (deaminating) | H2O + NAD + L-Alanine <=> NADH + NH3 + Pyruvate + H+ | cytosol | 1.4.1.1 | FBJFAGJM_02018 | -
L-glutamine:D-fructose-6-phosphate isomerase (deaminating) | L-Glutamine + D-fructose-6-phosphate <=> L-Glutamate + D-Glucosamine phosphate | cytosol | 2.6.1.16 | FBJFAGJM_01868 | -
L-Glutamate:NAD+ oxidoreductase (deaminating) | H2O + NAD + L-Glutamate <=> NADH + NH3 + 2-Oxoglutarate + H+ | cytosol | 1.4.1.2, 1.4.1.3, 1.4.1.4 | FBJFAGJM_02407 or FBJFAGJM_02425 | -
L-Glutamate:NADP+ oxidoreductase (deaminating) | H2O + NADP + L-Glutamate <=> NADPH + NH3 + 2-Oxoglutarate + H+ | cytosol | 1.4.1.3, 1.4.1.4 | FBJFAGJM_01870 or FBJFAGJM_01869 or FBJFAGJM_02407 | -
L-Glutamate:NADP+ oxidoreductase (transaminating) | NADP + 2 L-Glutamate <=> NADPH + 2-Oxoglutarate + L-Glutamine + H+ | cytosol | 1.4.1.13 | FBJFAGJM_01870 and FBJFAGJM_01869 | -
L-aspartate:L-glutamine amido-ligase (AMP-forming) | H2O + ATP + L-Aspartate + L-Glutamine => PPi + AMP + L-Glutamate + 2 H+ + L-Asparagine | cytosol | 6.3.5.4 | FBJFAGJM_01938 or FBJFAGJM_01871 | -
L-Glutamate:ammonia ligase (ADP-forming) | ATP + NH3 + L-Glutamate => ADP + Phosphate + L-Glutamine + H+ | cytosol | 6.3.1.2 | FBJFAGJM_01899 or FBJFAGJM_02376 or FBJFAGJM_02170 | -
L-Glutamine amidohydrolase | H2O + L-Glutamine => NH3 + L-Glutamate | cytosol | 3.5.1.2, 3.5.1.38, 6.3.5.4 | FBJFAGJM_00861 or FBJFAGJM_02021 or FBJFAGJM_01865 or FBJFAGJM_02829 or FBJFAGJM_01866 | -
L-glutamate 1-carboxy-lyase (4-aminobutanoate-forming) | L-Glutamate + H+ => CO2 + GABA | cytosol | 4.1.1.15 | FBJFAGJM_02020 | -
L-Asparagine amidohydrolase | H2O + L-Asparagine => NH3 + L-Aspartate | cytosol | 3.5.1.1, 3.5.1.38 | FBJFAGJM_01911 or FBJFAGJM_00326 | -
L-Aspartate:ammonia ligase (AMP-forming) | ATP + NH3 + L-Aspartate => PPi + AMP + 2 H+ + L-Asparagine | cytosol | 6.3.1.1, 6.3.5.4 | FBJFAGJM_02523 | -
L-aspartate 4-carboxy-lyase (L-alanine-forming) | L-Aspartate + H+ => CO2 + L-Alanine | cytosol | 4.1.1.12 | FBJFAGJM_00794 | -
L-Citrulline:L-aspartate ligase (AMP-forming) | ATP + L-Aspartate + Citrulline => PPi + AMP + 2 H+ + L-Argininosuccinate | cytosol | 6.3.4.5 | FBJFAGJM_02948 | -
2-(Nomega-L-arginino)succinate arginine-lyase (fumarate-forming) | L-Argininosuccinate <=> L-Arginine + Fumarate | cytosol | 4.3.2.1 | FBJFAGJM_02958 | -

Genes: FBJFAGJM_03342, FBJFAGJM_01938, FBJFAGJM_01871, FBJFAGJM_01989, FBJFAGJM_02958, FBJFAGJM_02523, FBJFAGJM_01868, FBJFAGJM_02407, FBJFAGJM_02425, FBJFAGJM_01899, FBJFAGJM_02376, FBJFAGJM_02170, FBJFAGJM_01448, FBJFAGJM_00861, FBJFAGJM_02021, FBJFAGJM_01865, FBJFAGJM_02829, FBJFAGJM_01866, FBJFAGJM_01870, FBJFAGJM_01869, FBJFAGJM_02018, FBJFAGJM_03165, FBJFAGJM_02701, FBJFAGJM_01231, FBJFAGJM_02871, FBJFAGJM_00794, FBJFAGJM_02020, FBJFAGJM_02948, FBJFAGJM_01911, FBJFAGJM_00326